One subsystem of Gut microbiome atlas model msp_0158, a genome-scale metabolic model of [Eubacterium] sp. CAG:252 (metagenomic species pangenome msp_0158): 8 reactions.
The model file names no subsystems; reactions are grouped by the subsystem or pathway that their identifiers have in BiGG, VMH, KEGG or MetaCyc, so a group may be only a fragment of its pathway.

1. Isocitrate:NADP+ oxidoreductase (decarboxylating), EC 1.1.1.42
   NADP + Isocitrate → NADPH + CO2 + 2-Oxoglutarate  (cytosol)

2. glutathione hydralase (periplasmic), EC 2.3.2.2, 3.4.11.4
   H2O + GSH ⇌ L-Glutamate + Cys-Gly  (cytosol)

3. L-Glutamate:L-cysteine gamma-ligase (ADP-forming), EC 6.3.2.2
   ATP + L-Glutamate + L-Cysteine → ADP + Phosphate + H+ + gamma-Glutamylcysteine  (cytosol)

4. membrane alanyl aminopeptidase, EC 3.4.11.2, 3.4.11.1, 3.4.11.23, 3.4.13.3
   H2O + Cys-Gly ⇌ Glycine + L-Cysteine  (cytosol)

5. (5-Glutamyl)-peptide:amino-acid 5-glutamyltransferase, EC 2.3.2.2
   GSH + L-Amino acid ⇌ Cys-Gly + (5-L-Glutamyl)-L-amino acid  (cytosol)

6. S-adenosylmethioninamine:cadaverine 3-aminopropyltransferase, EC 2.5.1.16
   S-Adenosylmethioninamine + Cadaverine → H+ + 5-Methylthioadenosine + Aminopropylcadaverine  (cytosol)

7. 2'-deoxyribonucleoside-diphosphate:tryparedoxin-disulfide, EC 1.17.4.1
   H2O + 2'-Deoxyribonucleoside diphosphate + Tryparedoxin disulfide → 2 H+ + Ribonucleoside diphosphate + Tryparedoxin  (cytosol)

8. 2'-deoxyribonucleoside-diphosphate:trypanothione-disulfide, EC 1.17.4.1
   TSH + Ribonucleoside diphosphate → H2O + TSST + 2'-Deoxyribonucleoside diphosphate  (cytosol)

Subsystem: Glutathione metabolism